One subsystem of AGORA2 Bacteroides vulgatus ERR1022458, a genome-scale metabolic model of Bacteroides vulgatus ERR1022458, version 2.01: 4 reactions.

1. H+/K+ Gastric/Non-Gastric P-ATPase And ABC ATPase, periplasmatic, EC 3.6.3.10, 3.6.3.12
   ATP [cytosol] + H2O [cytosol] + potassium [periplasm] → ADP [cytosol] + H+ [periplasm] + potassium [cytosol] + phosphate [cytosol]

2. Beta-2-1 fructan degradation, extracellular, periplasmatic
   2 H2O + Kestose (2 fru, 1 glc inulin-type fructo-oligosaccharide) → 2 D-Fructose + D-glucose  (periplasm)

3. Beta-2-1 fructan degradation, extracellular, periplasmatic
   4 H2O + Kestopentaose (4 fru, 1 glc inulin-type fructo-oligosaccharide) → 4 D-Fructose + D-glucose  (periplasm)

4. Beta-2-1 fructan degradation, extracellular, periplasmatic
   3 H2O + Kestotetraose (3 fru, 1 glc inulin-type fructo-oligosaccharide) → 3 D-Fructose + D-glucose  (periplasm)

Subsystem: Drug metabolism